Fatty acid oxidation in Staphylococcus aureus 16K
Subsystem of AGORA2 Staphylococcus aureus 16K, a genome-scale metabolic model of Staphylococcus aureus 16K, version 2.01. It holds 9 reactions and 8 genes.

reaction | equation | compartment | EC | gene rule | PMID
acetyl-CoA C-acyltransferase (butanoyl-CoA) (r) | Acetyl-CoA + Butanoyl-CoA ⇌ 3-Oxohexanoyl-CoA + CoA | cytosol | 2.3.1.16 | (EOQ_RS02095 or EOQ_RS07250 or EOQ_RS02320) or (EOQ_RS02320 or EOQ_RS07250) | -
acetyl-CoA C-acyltransferase (hexanoyl-CoA) (r) | Acetyl-CoA + Hexanoyl-CoA (n-C6:0CoA) ⇌ 3-Oxooctanoyl-CoA + CoA | cytosol | 2.3.1.16 | EOQ_RS02095 or EOQ_RS02320 or EOQ_RS07250 | -
acetyl-CoA C-acyltransferase (octanoyl-CoA) (r) | Acetyl-CoA + Octanoyl-CoA (n-C8:0CoA) ⇌ 3-Oxodecanoyl-CoA + CoA | cytosol | 2.3.1.16 | EOQ_RS02095 or EOQ_RS07250 or EOQ_RS02320 | -
acetyl-CoA C-acyltransferase (decanoyl-CoA) (r) | Acetyl-CoA + Decanoyl-CoA (n-C10:0CoA) ⇌ 3-Oxododecanoyl-CoA + CoA | cytosol | 2.3.1.16 | EOQ_RS02320 or EOQ_RS07250 or EOQ_RS02095 | -
acetyl-CoA C-acyltransferase (dodecanoyl-CoA) (r) | Acetyl-CoA + Dodecanoyl-CoA (n-C12:0CoA) ⇌ 3-Oxotetradecanoyl-CoA + CoA | cytosol | 2.3.1.16 | EOQ_RS02095 or EOQ_RS07250 or EOQ_RS02320 | -
acetyl-CoA C-acyltransferase (tetradecanoyl-CoA) (r) | Acetyl-CoA + Tetradecanoyl-CoA (n-C14:0CoA) ⇌ 3-oxopalmitoyl-CoA(4-) + CoA | cytosol | 2.3.1.16 | EOQ_RS02320 or EOQ_RS07250 or EOQ_RS02095 | -
Acetyl Coenzyme A Carboxylase | Acetyl-CoA + ATP + Bicarbonate → ADP + H+ + Malonyl-CoA + phosphate | cytosol | 6.4.1.2 | EOQ_RS05030 or EOQ_RS05025 | -
Malonyl Coenzyme A-Acp Transacylase | acyl carrier protein + Malonyl-CoA ⇌ CoA + Malonyl-[acyl-carrier protein] | cytosol | 2.3.1.85 | EOQ_RS09600 | -
Acetyl Coenzyme A Acp Transacylase | acyl carrier protein + Acetyl-CoA ⇌ Acetyl-ACP + CoA | cytosol | 2.3.1.38 | EOQ_RS09010 and EOQ_RS09005 | -

Genes: EOQ_RS02095, EOQ_RS07250, EOQ_RS02320, EOQ_RS05030, EOQ_RS05025, EOQ_RS09010, EOQ_RS09005, EOQ_RS09600